One subsystem of Path2Models BMID000000141361, a genome-scale metabolic model of Escherichia fergusonii (strain ATCC 35469 / DSM 13698 / CDC 0568-73): 30 reactions and 67 genes.
The model assigns no subsystems; reactions are grouped by the KEGG pathway of their KEGG reaction, so a group may be only a fragment of its pathway. Arrows are two-way because the pipeline did not curate directions.

- H2O + cis-aconitate(3-) ⇌ isocitrate(3-) in the intracellular. isocitrate hydro-lyase (cis-aconitate-forming) (EC 4.2.1.3), encoded by EFER_0139 or EFER_1678 or EFER_3665 or EFER_3667.
- isocitrate(3-) ⇌ succinate(2-) + glyoxylate in the intracellular. isocitrate glyoxylate-lyase (succinate-forming) (EC 4.1.3.1), encoded by EFER_4068.
- H2O + acetyl-CoA(4-) + glyoxylate ⇌ H(+) + CoA + (S)-malate in the intracellular. acetyl-CoA:glyoxylate C-acetyltransferase (thioester-hydrolysing, carboxymethyl-forming) (EC 2.3.3.9, 4.1.3.2), encoded by EFER_4067 or MetaCyc_GJJM_4058_MONOMER.
- H(+) + NADH(2-) + oxaloacetate ⇌ NAD(+) + (S)-malate in the intracellular. (S)-malate:NAD+ oxidoreductase (EC 1.1.1.299, 1.1.1.37, 1.1.1.38), encoded by EFER_3213 or MetaCyc_GJJM_3232_MONOMER.
- CoA + ATP + (S)-malate ⇌ (S)-malyl-CoA + ADP + phosphate in the intracellular. (S)-Malate:CoA ligase (ADP-forming) (EC 6.2.1.9), encoded by MetaCyc_GJJM_2384_MONOMER.
- acetyl-CoA(4-) + glyoxylate ⇌ (S)-malyl-CoA in the intracellular. (3S)-3-carboxy-3-hydroxypropanoyl-CoA glyoxylate-lyase (acetyl-CoA-forming) (EC 4.1.3.24), encoded by MetaCyc_GJJM_35_MONOMER.
- H(+) + NADH(2-) + 3-hydroxypyruvate ⇌ D-glycerate + NAD(+) in the intracellular. D-Glycerate:NAD+ 2-oxidoreductase (EC 1.1.1.26, 1.1.1.29, 1.1.1.79, 1.1.1.81), encoded by EFER_1897.
- H(+) + 3-phospho-D-glycerate + ADP ⇌ D-glycerate + ATP in the intracellular. ATP:(R)-glycerate 3-phosphotransferase (EC 2.7.1.31), encoded by EFER_0277 or MetaCyc_GJJM_276_MONOMER.
- H(+) + 3-hydroxypyruvate + NADPH ⇌ D-glycerate + NADP(+) in the intracellular. D-Glycerate:NADP+ 2-oxidoreductase (EC 1.1.1.79, 1.1.1.81, 1.1.1.92), encoded by EFER_1897 or MetaCyc_GJJM_3563_MONOMER.
- H(+) + NADH(2-) + 2-hydroxy-3-oxopropanoate ⇌ D-glycerate + NAD(+) in the intracellular. (R)-Glycerate:NAD+ oxidoreductase (EC 1.1.1.-, 1.1.1.60), encoded by EFER_4367.
- H(+) + 2-hydroxy-3-oxopropanoate + NADPH ⇌ D-glycerate + NADP(+) in the intracellular. (R)-Glycerate:NADP+ oxidoreductase (EC 1.1.1.60), encoded by EFER_4367 or MetaCyc_GJJM_4358_MONOMER.
- H(+) + NADPH + glyoxylate ⇌ glycolate + NADP(+) in the intracellular. glycolate:NADP+ oxidoreductase (EC 1.1.1.26, 1.1.1.79), encoded by EFER_1897 or MetaCyc_GJJM_1887_MONOMER.
- H2O + 2-phosphonatoglycolate(3-) ⇌ glycolate + phosphate in the intracellular. 2-Phosphoglycolate phosphohydrolase (EC 3.1.3.18), encoded by EFER_3351 or MetaCyc_GJJM_2169_MONOMER or MetaCyc_GJJM_3362_MONOMER.
- hydrogen peroxide + glyoxylate ⇌ glycolate + dioxygen in the intracellular. Glycolate:oxygen 2-oxidoreductase (EC 1.1.3.-, 1.1.3.15), encoded by EFER_1897.
- H(+) + NADH(2-) + glyoxylate ⇌ glycolate + NAD(+) in the intracellular. Glycolate:NAD+ oxidoreductase (EC 1.1.1.26, 1.1.1.29, 1.1.1.79), encoded by EFER_1897.
- AH2 + glyoxylate ⇌ glycolate + an oxidized electron acceptor in the intracellular. glycolate:acceptor 2-oxidoreductase (EC 1.1.99.14), encoded by EFER_1897.
- formate + NAD(+) ⇌ NADH(2-) + CO(2) in the intracellular. Formate:NAD+ oxidoreductase (EC 1.2.1.2), encoded by EFER_1489 or EFER_1491 or EFER_1492 or EFER_3882 or EFER_3884 or EFER_3885 or EFER_4292 or MetaCyc_GJJM_1482_MONOMER or MetaCyc_GJJM_3880_MONOMER or MetaCyc_GJJM_4285_MONOMER.
- glycine + (6S)-5,6,7,8-tetrahydrofolate + NAD(+) ⇌ NADH(2-) + CO(2) + NH4(+) + (6R)-5,10-methylenetetrahydrofolate in the intracellular. glycine synthase (EC 1.4.4.2, 1.8.1.4, 2.1.2.10), encoded by EFER_2840 or EFER_2841 or MetaCyc_GJJM_2846_MONOMER.
- (6R)-5,10-methylenetetrahydrofolate + H2O + glycine ⇌ L-serine + (6S)-5,6,7,8-tetrahydrofolate in the intracellular. 5,10-Methylenetetrahydrofolate:glycine hydroxymethyltransferase (EC 2.1.2.1), encoded by EFER_0634 or EFER_3825 or EFER_2841 or MetaCyc_GJJM_627_MONOMER or MetaCyc_GJJM_3823_MONOMER.
- L-serine + glyoxylate ⇌ glycine + 3-hydroxypyruvate in the intracellular. L-Serine:glyoxylate aminotransferase (EC 2.6.1.45), encoded by EFER_0634 or EFER_3825.
- H2O + 10-formyltetrahydrofolate(2-) ⇌ H(+) + formate + (6S)-5,6,7,8-tetrahydrofolate in the intracellular. 10-Formyltetrahydrofolate amidohydrolase (EC 3.5.1.10), encoded by EFER_1723 or MetaCyc_GJJM_1716_MONOMER.
- H(+) + L-glutamine zwitterion + ADP + phosphate ⇌ NH4(+) + ATP + L-glutamate in the intracellular. L-Glutamate:ammonia ligase (ADP-forming) (EC 6.3.1.2), encoded by EFER_3903 or EFER_1550 or EFER_2818 or MetaCyc_GJJM_3899_MONOMER.
- 2 H2O + dioxygen ⇌ 2 hydrogen peroxide in the intracellular. hydrogen-peroxide:hydrogen-peroxide oxidoreductase (EC 1.11.1.21, 1.11.1.6), encoded by EFER_1335 or MetaCyc_GJJM_1327_MONOMER or MetaCyc_GJJM_3818_MONOMER.
- 2 H(+) + 3-phospho-D-glycerate + 2-phosphonatoglycolate(3-) ⇌ D-ribulose 1,5-bisphosphate(4-) + dioxygen in the intracellular. D-Ribulose 1,5-bisphosphate oxygenase (EC 4.1.1.-, 4.1.1.39), encoded by EFER_2942 or EFER_3656.
- pyruvate + glyoxylate ⇌ 4-hydroxy-2-oxoglutarate(2-) in the intracellular. 4-hydroxy-2-oxoglutarate glyoxylate-lyase (pyruvate-forming) (EC 4.1.1.3, 4.1.2.14, 4.1.3.16), encoded by EFER_1223.
- H2O + cis-aconitate(3-) ⇌ citrate in the intracellular. citrate hydro-lyase (cis-aconitate-forming) (EC 4.2.1.3, 4.2.1.4), encoded by EFER_0139 or EFER_1678 or EFER_3665 or EFER_3667 or MetaCyc_GJJM_3671_MONOMER or MetaCyc_GJJM_140_MONOMER or MetaCyc_GJJM_1670_MONOMER or MetaCyc_GJJM_3675_MONOMER.
- H2O + acetyl-CoA(4-) + oxaloacetate ⇌ H(+) + CoA + citrate in the intracellular. acetyl-CoA:oxaloacetate C-acetyltransferase (thioester-hydrolysing) (EC 2.3.3.1, 2.3.3.3, 4.1.3.7), encoded by EFER_2394 or EFER_0033 or EFER_0034 or EFER_0035 or MetaCyc_GJJM_2393_MONOMER or MetaCyc_GJJM_2662_MONOMER.
- CoA + acetoacetyl-CoA(4-) ⇌ 2 acetyl-CoA(4-) in the intracellular. Acetyl-CoA:acetyl-CoA C-acetyltransferase (EC 2.3.1.16, 2.3.1.9), encoded by EFER_0935 or EFER_2775.
- H2O + oxaloacetate ⇌ L-tartrate in the intracellular. (R,R)-tartrate hydro-lyase (oxaloacetate-forming) (EC 4.2.1.32, 4.2.1.81), encoded by EFER_3208 or EFER_3209 or MetaCyc_GJJM_2380_MONOMER or MetaCyc_GJJM_3227_MONOMER.
- H2O + crotonoyl-CoA(4-) ⇌ (R)-3-hydroxybutanoyl-CoA(4-) in the intracellular. (3R)-3-Hydroxybutanoyl-CoA hydro-lyase (EC 1.1.1.36, 4.2.1.55), encoded by MetaCyc_GJJM_1592_MONOMER.

Subsystem: Glyoxylate and dicarboxylate metabolism